D-Amino acid metabolism - Diaphorobacter sp. JS3051
KEGG pathway dis00470
Organism: Diaphorobacter sp. JS3051 (Prokaryotes > Bacteria > Betaproteobacteria > Diaphorobacter)
Genes are placed on KEGG's reference pathway by orthology. The organism may not use every step.
Only part of this genome's gene assignments is listed here.
Class: Metabolism > Metabolism of other amino acids

Reactions:
L-Alanine <=> D-Alanine (R00401, EC 5.1.1.1). Catalysed by alanine racemase: alr (I3K84_12130).
L-Glutamate <=> D-Glutamate (R00260, EC 5.1.1.3). Catalysed by glutamate racemase: murI (I3K84_00670).
LL-2,6-Diaminoheptanedioate <=> meso-2,6-Diaminoheptanedioate (R02735, EC 5.1.1.7). Catalysed by diaminopimelate epimerase: dapF (I3K84_15790).
meso-2,6-Diaminoheptanedioate => L-Lysine. meso-2,6-Diaminoheptanedioate <=> L-Lysine + CO2 (R00451, EC 4.1.1.20). Catalysed by diaminopimelate decarboxylase: lysA (I3K84_09425).
